B22L (wtscott31/megasphaera-mjr8396c-gem): Bifidobacterium shunt
Organism: an organism or community that the file does not name
75 reactions and 15 genes.

1. ATP:D-glucose 6-phosphotransferase, EC 2.7.1.1, 2.7.1.2
   D-Glucose + ATP → H+ + ADP + D-glucose-6-phosphate  (cytosol)
   Genes: NZ_CP007443_1_1024

2. D-glucose-6-phosphate aldose-ketose-isomerase, EC 5.3.1.9
   D-glucose-6-phosphate ⇌ D-fructose-6-phosphate  (cytosol)
   Genes: NZ_CP007443_1_242

3. D-fructose-6-phosphate D-erythrose-4-phosphate-lyase (adding phosphate; acetyl-phosphate-forming), EC 4.1.2.22
   Phosphate + D-fructose-6-phosphate → H2O + Acetylphosphate + D-Erythrose4-phosphate  (cytosol)
   Genes: NZ_CP007443_1_737

4. ATP:acetate phosphotransferase, EC 2.7.2.1
   ATP + Acetate ⇌ ADP + Acetylphosphate  (cytosol)
   Genes: NZ_CP007443_1_546 or NZ_CP007443_1_739

5. D-Fructose 6-phosphate:D-glyceraldehyde-3-phosphate glycolaldehyde transferase, EC 2.2.1.1
   D-fructose-6-phosphate + Glyceraldehyde3-phosphate ⇌ D-Erythrose4-phosphate + D-Xylulose5-phosphate  (cytosol)
   Genes: NZ_CP007443_1_890

6. D-Ribulose-5-phosphate 3-epimerase, EC 5.1.3.1
   D-Ribulose5-phosphate ⇌ D-Xylulose5-phosphate  (cytosol)
   Genes: NZ_CP007443_1_849

7. D-Xylulose 5-phosphate D-glyceraldehyde-3-phosphate-lyase (adding phosphate; acetyl-phosphate-forming), EC 4.1.2.9
   Phosphate + D-Xylulose5-phosphate → H2O + Acetylphosphate + Glyceraldehyde3-phosphate  (cytosol)
   Genes: NZ_CP007443_1_737

8. D-Glyceraldehyde-3-phosphate:NAD+ oxidoreductase(phosphorylating), EC 1.2.1.12
   Phosphate + NAD + Glyceraldehyde3-phosphate ⇌ H+ + NADH + 1,3-Bisphospho-D-glycerate  (cytosol)
   Genes: NZ_CP007443_1_1141

9. ATP:3-phospho-D-glycerate 1-phosphotransferase, EC 2.7.2.3
   ATP + 3-Phosphoglycerate ⇌ ADP + 1,3-Bisphospho-D-glycerate  (cytosol)
   Genes: NZ_CP007443_1_896

10. Sedoheptulose-7-phosphate:D-glyceraldehyde-3-phosphate glycolaldehyde transferase, EC 2.2.1.1
   Glyceraldehyde3-phosphate + Sedoheptulose7-phosphate ⇌ ribose-5-phosphate + D-Xylulose5-phosphate  (cytosol)
   Genes: NZ_CP007443_1_890

11. D-ribose-5-phosphate aldose-ketose-isomerase, EC 5.3.1.6
   ribose-5-phosphate ⇌ D-Ribulose5-phosphate  (cytosol)
   Genes: NZ_CP007443_1_370

12. D-ribose-5-phosphate aldose-ketose-isomerase, EC 5.3.1.6
   alpha-D-Ribose 5-phosphate ⇌ D-Ribulose5-phosphate  (cytosol)
   Genes: NZ_CP007443_1_370

13. sedoheptulose-7-phosphate:D-glyceraldehyde-3-phosphate glycolaldehydetransferase, EC 2.2.1.1
   ribose-5-phosphate + Aminofructose 6-phosphate ⇌ Sedoheptulose7-phosphate + Iminoerythrose 4-phosphate  (cytosol)
   Genes: NZ_CP007443_1_890

14. sedoheptulose-7-phosphate:D-glyceraldehyde-3-phosphate glyceronetransferase, EC 2.2.1.2
   Glyceraldehyde3-phosphate + Sedoheptulose7-phosphate ⇌ D-fructose-6-phosphate + D-Erythrose4-phosphate  (cytosol)
   Genes: NZ_CP007443_1_891

15. beta-D-Glucose 6-phosphate ketol-isomerase, EC 5.3.1.9
   beta-D-Glucose 6-phosphate ⇌ D-fructose-6-phosphate  (cytosol)
   Genes: NZ_CP007443_1_242

16. beta-D-Fructose 6-phosphate:D-glyceraldehyde-3-phosphate glycolaldehyde transferase, EC 2.2.1.1
   Glyceraldehyde3-phosphate + 6-O-phosphonato-beta-D-fructofuranose ⇌ D-Erythrose4-phosphate + D-Xylulose5-phosphate  (cytosol)
   Genes: NZ_CP007443_1_890

17. D-xylulose-5-phosphate:thiamin diphosphate glycolaldehydetransferase, EC 2.2.1.1
   TPP + D-Xylulose5-phosphate ⇌ Glyceraldehyde3-phosphate + 2-(1,2-Dihydroxyethyl)-TPP  (cytosol)
   Genes: NZ_CP007443_1_890

18. Sedoheptulose-7-phosphate:D-glyceraldehyde-3-phosphate glycolaldehyde transferase, EC 2.2.1.1
   Glyceraldehyde3-phosphate + Sedoheptulose7-phosphate ⇌ D-Xylulose5-phosphate + alpha-D-Ribose 5-phosphate  (cytosol)
   Genes: NZ_CP007443_1_890

19. sedoheptulose-7-phosphate:D-glyceraldehyde-3-phosphate glycolaldehydetransferase, EC 2.2.1.1
   Aminofructose 6-phosphate + alpha-D-Ribose 5-phosphate ⇌ Sedoheptulose7-phosphate + Iminoerythrose 4-phosphate  (cytosol)
   Genes: NZ_CP007443_1_890

20. D-Sedoheptulose-7-phosphate:thiamin diphosphate glycolaldehydetransferase, EC 2.2.1.1
   TPP + Sedoheptulose7-phosphate ⇌ ribose-5-phosphate + 2-(1,2-Dihydroxyethyl)-TPP  (cytosol)
   Genes: NZ_CP007443_1_890

21. D-Sedoheptulose-7-phosphate:thiamin diphosphate glycolaldehydetransferase, EC 2.2.1.1
   TPP + Sedoheptulose7-phosphate ⇌ 2-(1,2-Dihydroxyethyl)-TPP + alpha-D-Ribose 5-phosphate  (cytosol)
   Genes: NZ_CP007443_1_890

22. alpha-D-Glucose 6-phosphate ketol-isomerase, EC 5.3.1.9
   D-glucose-6-phosphate ⇌ beta-D-Glucose 6-phosphate  (cytosol)
   Genes: NZ_CP007443_1_242

23. 2-phospho-D-glycerate hydro-lyase (phosphoenolpyruvate-forming), EC 4.2.1.11
   2-Phospho-D-glycerate ⇌ H2O + Phosphoenolpyruvate  (cytosol)
   Genes: NZ_CP007443_1_694

24. ATP:pyruvate 2-O-phosphotransferase, EC 2.7.1.40
   H+ + ADP + Phosphoenolpyruvate → Pyruvate + ATP  (cytosol)
   Genes: NZ_CP007443_1_727

25. (S)-Lactate:NAD+ oxidoreductase, EC 1.1.1.27
   NAD + L-Lactate ⇌ H+ + Pyruvate + NADH  (cytosol)
   Genes: NZ_CP007443_1_1178

26. GTP:pyruvate 2-O-phosphotransferase, EC 2.7.1.40
   H+ + Phosphoenolpyruvate + GDP → Pyruvate + GTP  (cytosol)
   Genes: NZ_CP007443_1_727

27. CTP:pyruvate 2-O-phosphotransferase, EC 2.7.1.40
   H+ + Phosphoenolpyruvate + CDP → Pyruvate + CTP  (cytosol)
   Genes: NZ_CP007443_1_727

28. UTP:pyruvate 2-O-phosphotransferase, EC 2.7.1.40
   H+ + UDP + Phosphoenolpyruvate → Pyruvate + UTP  (cytosol)
   Genes: NZ_CP007443_1_727

29. ITP:pyruvate 2-O-phosphotransferase, EC 2.7.1.40
   H+ + Phosphoenolpyruvate + IDP → Pyruvate + ITP  (cytosol)
   Genes: NZ_CP007443_1_727

30. ITP:D-glucose 6-phosphotransferase, EC 2.7.1.1, 2.7.1.2
   D-Glucose + ITP → H+ + D-glucose-6-phosphate + IDP  (cytosol)
   Genes: NZ_CP007443_1_1024

31. ITP:D-fructose 6-phosphotransferase, EC 2.7.1.1, 2.7.1.2
   D-Fructose + ITP → H+ + IDP + D-fructose-6-phosphate  (cytosol)
   Genes: NZ_CP007443_1_1024

32. ITP:D-mannose 6-phosphotransferase, EC 2.7.1.1, 2.7.1.2
   ITP + D-Mannose → H+ + IDP + D-mannose-6-phosphate  (cytosol)
   Genes: NZ_CP007443_1_1024

33. ITP:D-glucosamine 6-phosphotransferase, EC 2.7.1.1, 2.7.1.2
   ITP + GLUM → H+ + IDP + D-Glucosamine phosphate  (cytosol)
   Genes: NZ_CP007443_1_1024

34. ITP:D-hexose 6-phosphotransferase, EC 2.7.1.1, 2.7.1.2
   ITP + D-Hexose → IDP + D-Hexose 6-phosphate  (cytosol)
   Genes: NZ_CP007443_1_1024

35. ITP:D-hexose 6-phosphotransferase, EC 2.7.1.1, 2.7.1.2
   ITP + Sorbitol → H+ + IDP + Sorbitol 6-phosphate  (cytosol)
   Genes: NZ_CP007443_1_1024

36. ITP:D-glucose 6-phosphotransferase, EC 2.7.1.1, 2.7.1.2
   ITP + ALPHA-D-GLUCOSE → H+ + IDP + 6-O-phosphonato-alpha-D-glucopyranose  (cytosol)
   Genes: NZ_CP007443_1_1024

37. alpha-D-Glucose 6-phosphate ketol-isomerase, EC 5.3.1.9
   6-O-phosphonato-alpha-D-glucopyranose ⇌ 6-O-phosphonato-beta-D-fructofuranose  (cytosol)
   Genes: NZ_CP007443_1_242

38. D-fructose-6-phosphate D-erythrose-4-phosphate-lyase (adding phosphate, acetyl-phosphate-forming), EC 4.1.2.22
   Phosphate + 6-O-phosphonato-beta-D-fructofuranose → H2O + Acetylphosphate + D-Erythrose4-phosphate  (cytosol)
   Genes: NZ_CP007443_1_737

39. ITP:D-glucose 6-phosphotransferase, EC 2.7.1.1, 2.7.1.2
   beta-D-Glucose + ITP → H+ + IDP + beta-D-Glucose 6-phosphate  (cytosol)
   Genes: NZ_CP007443_1_1024

40. ITP:D-fructose 6-phosphotransferase, EC 2.7.1.1, 2.7.1.2
   D-Fructose + ITP → H+ + IDP + 6-O-phosphonato-beta-D-fructofuranose  (cytosol)
   Genes: NZ_CP007443_1_1024

41. ITP:D-mannose 6-phosphotransferase, EC 2.7.1.1, 2.7.1.2
   ITP + ALPHA-D-MANNOSE → H+ + IDP + D-mannose-6-phosphate  (cytosol)
   Genes: NZ_CP007443_1_1024

42. ITP:D-mannose 6-phosphotransferase, EC 2.7.1.1, 2.7.1.2
   ITP + beta-D-Mannose → H+ + IDP + D-mannose-6-phosphate  (cytosol)
   Genes: NZ_CP007443_1_1024

43. ITP:D-glucosamine 6-phosphotransferase, EC 2.7.1.1, 2.7.1.2
   ITP + beta-D-Glucosamine → H+ + IDP + D-Glucosamine phosphate  (cytosol)
   Genes: NZ_CP007443_1_1024

44. dATP:pyruvate 2-O-phosphotransferase, EC 2.7.1.40
   H+ + Phosphoenolpyruvate + dADP → Pyruvate + dATP  (cytosol)
   Genes: NZ_CP007443_1_727

45. dATP:D-glucose 6-phosphotransferase, EC 2.7.1.1, 2.7.1.2
   D-Glucose + dATP → H+ + D-glucose-6-phosphate + dADP  (cytosol)
   Genes: NZ_CP007443_1_1024

46. dATP:D-fructose 6-phosphotransferase, EC 2.7.1.1, 2.7.1.2
   D-Fructose + dATP → H+ + D-fructose-6-phosphate + dADP  (cytosol)
   Genes: NZ_CP007443_1_1024

47. dATP:D-mannose 6-phosphotransferase, EC 2.7.1.1, 2.7.1.2
   dATP + D-Mannose → H+ + dADP + D-mannose-6-phosphate  (cytosol)
   Genes: NZ_CP007443_1_1024

48. dATP:D-glucosamine 6-phosphotransferase, EC 2.7.1.1, 2.7.1.2
   dATP + GLUM → H+ + D-Glucosamine phosphate + dADP  (cytosol)
   Genes: NZ_CP007443_1_1024

49. dATP:D-hexose 6-phosphotransferase, EC 2.7.1.1, 2.7.1.2
   dATP + D-Hexose → dADP + D-Hexose 6-phosphate  (cytosol)
   Genes: NZ_CP007443_1_1024

50. dATP:D-hexose 6-phosphotransferase, EC 2.7.1.1, 2.7.1.2
   Sorbitol + dATP → H+ + dADP + Sorbitol 6-phosphate  (cytosol)
   Genes: NZ_CP007443_1_1024

51. dATP:D-glucose 6-phosphotransferase, EC 2.7.1.1, 2.7.1.2
   dATP + ALPHA-D-GLUCOSE → H+ + dADP + 6-O-phosphonato-alpha-D-glucopyranose  (cytosol)
   Genes: NZ_CP007443_1_1024

52. dATP:D-glucose 6-phosphotransferase, EC 2.7.1.1, 2.7.1.2
   beta-D-Glucose + dATP → H+ + dADP + beta-D-Glucose 6-phosphate  (cytosol)
   Genes: NZ_CP007443_1_1024

53. dATP:D-fructose 6-phosphotransferase, EC 2.7.1.1, 2.7.1.2
   D-Fructose + dATP → H+ + dADP + 6-O-phosphonato-beta-D-fructofuranose  (cytosol)
   Genes: NZ_CP007443_1_1024

54. dATP:D-mannose 6-phosphotransferase, EC 2.7.1.1, 2.7.1.2
   dATP + ALPHA-D-MANNOSE → H+ + dADP + D-mannose-6-phosphate  (cytosol)
   Genes: NZ_CP007443_1_1024

55. dATP:D-mannose 6-phosphotransferase, EC 2.7.1.1, 2.7.1.2
   dATP + beta-D-Mannose → H+ + dADP + D-mannose-6-phosphate  (cytosol)
   Genes: NZ_CP007443_1_1024

56. dATP:D-glucosamine 6-phosphotransferase, EC 2.7.1.1, 2.7.1.2
   dATP + beta-D-Glucosamine → H+ + D-Glucosamine phosphate + dADP  (cytosol)
   Genes: NZ_CP007443_1_1024

57. dGTP:pyruvate 2-O-phosphotransferase, EC 2.7.1.40
   H+ + Phosphoenolpyruvate + dGDP → Pyruvate + dGTP  (cytosol)
   Genes: NZ_CP007443_1_727

58. NTP:pyruvate O2-phosphotransferase, EC 2.7.1.40
   H+ + Phosphoenolpyruvate + NDP → Pyruvate + NTP  (cytosol)
   Genes: NZ_CP007443_1_727

59. ATP:D-fructose 6-phosphotransferase, EC 2.7.1.1, 2.7.1.2
   ATP + D-Fructose → H+ + ADP + D-fructose-6-phosphate  (cytosol)
   Genes: NZ_CP007443_1_1024

60. ATP:D-mannose 6-phosphotransferase, EC 2.7.1.1, 2.7.1.2
   ATP + D-Mannose → H+ + ADP + D-mannose-6-phosphate  (cytosol)
   Genes: NZ_CP007443_1_1024

61. ATP:propanoate phosphotransferase, EC 2.7.2.15, 2.7.2.1
   ATP + Propionate ⇌ ADP + Propionyl phosphate  (cytosol)
   Genes: NZ_CP007443_1_546 or NZ_CP007443_1_739

62. 2-Phospho-D-glycerate 2,3-phosphomutase, EC 5.4.2.11
   2-Phospho-D-glycerate ⇌ 3-Phosphoglycerate  (cytosol)
   Genes: NZ_CP007443_1_387

63. ATP:beta-D-glucose 6-phosphotransferase, EC 2.7.1.1, 2.7.1.2
   beta-D-Glucose + ATP → H+ + ADP + beta-D-Glucose 6-phosphate  (cytosol)
   Genes: NZ_CP007443_1_1024

64. ATP:D-glucosamine 6-phosphotransferase, EC 2.7.1.1, 2.7.1.2
   ATP + GLUM → H+ + ADP + D-Glucosamine phosphate  (cytosol)
   Genes: NZ_CP007443_1_1024

65. ATP:D-hexose 6-phosphotransferase, EC 2.7.1.1, 2.7.1.2
   ATP + D-Hexose → ADP + D-Hexose 6-phosphate  (cytosol)
   Genes: NZ_CP007443_1_1024

66. ATP:D-hexose 6-phosphotransferase, EC 2.7.1.1, 2.7.1.2
   ATP + Sorbitol → H+ + ADP + Sorbitol 6-phosphate  (cytosol)
   Genes: NZ_CP007443_1_1024

67. 3-Mercaptolactate:NAD+ oxidoreductase, EC 1.1.1.27
   NAD + 3-Mercaptolactate ⇌ H+ + NADH + Mercaptopyruvate  (cytosol)
   Genes: NZ_CP007443_1_1178

68. 3-Phospho-D-erythronate hydro-lyase, EC 4.2.1.11
   3-Phospho-D-erythronate ⇌ H2O + Phosphoenol-4-deoxy-3-tetrulosonate  (cytosol)
   Genes: NZ_CP007443_1_694

69. ATP:D-fructose 6-phosphotransferase, EC 2.7.1.1, 2.7.1.2
   ATP + D-Fructose → H+ + ADP + 6-O-phosphonato-beta-D-fructofuranose  (cytosol)
   Genes: NZ_CP007443_1_1024

70. ATP:D-mannose 6-phosphotransferase, EC 2.7.1.1, 2.7.1.2
   ATP + ALPHA-D-MANNOSE → H+ + ADP + D-mannose-6-phosphate  (cytosol)
   Genes: NZ_CP007443_1_1024

71. ATP:D-mannose 6-phosphotransferase, EC 2.7.1.1, 2.7.1.2
   ATP + beta-D-Mannose → H+ + ADP + D-mannose-6-phosphate  (cytosol)
   Genes: NZ_CP007443_1_1024

72. ATP:alpha-D-glucose 6-phosphotransferase, EC 2.7.1.1, 2.7.1.2
   ATP + ALPHA-D-GLUCOSE → H+ + ADP + 6-O-phosphonato-alpha-D-glucopyranose  (cytosol)
   Genes: NZ_CP007443_1_1024

73. ATP:D-glucosamine 6-phosphotransferase, EC 2.7.1.1, 2.7.1.2
   ATP + beta-D-Glucosamine → H+ + ADP + D-Glucosamine phosphate  (cytosol)
   Genes: NZ_CP007443_1_1024

74. ATP:D-fructose 6-phosphotransferase, EC 2.7.1.1, 2.7.1.2
   ATP + FRUCTOSE → H+ + ADP + 6-O-phosphonato-beta-D-fructofuranose  (cytosol)
   Genes: NZ_CP007443_1_1024

75. Ribulose Phosphate 3 Epimerase, EC 5.1.3.1
   L-ribulose-5-phosphate ⇌ L-Xylulose 5-phosphate  (cytosol)
   Genes: NZ_CP007443_1_849

Genes: NZ_CP007443_1_727, NZ_CP007443_1_1024, NZ_CP007443_1_546, NZ_CP007443_1_739, NZ_CP007443_1_694, NZ_CP007443_1_1178, NZ_CP007443_1_737, NZ_CP007443_1_242, NZ_CP007443_1_370, NZ_CP007443_1_1141, NZ_CP007443_1_890, NZ_CP007443_1_896, NZ_CP007443_1_387, NZ_CP007443_1_849, NZ_CP007443_1_891